One subsystem of B_animalis_subsp_lactis_BI_07 (behzadk/ParaGEM), a genome-scale metabolic model of an organism or community that the file does not name: 56 reactions and 28 genes.
The model file names no subsystems; reactions are grouped by the subsystem or pathway that their identifiers have in BiGG, VMH, KEGG or MetaCyc, so a group may be only a fragment of its pathway.

1. Adenosine deaminase, EC 3.5.4.4
   Adenosine + H+ + H2O → Inosine + Ammonium  (cytosol)
   Genes: AFJ18266_1

2. Inosine hydrolase, EC 3.2.2.8
   H2O + Inosine → Hypoxanthine + D-Ribose  (cytosol)
   Genes: AFJ18555_1

3. Hypoxanthine phosphoribosyltransferase (Hypoxanthine), EC 2.4.2.8
   Hypoxanthine + 5-Phospho-alpha-D-ribose 1-diphosphate → IMP + Diphosphate  (cytosol)
   Genes: AFJ17814_1

4. Purine-nucleoside phosphorylase (Deoxyinosine), EC 2.4.2.4
   Deoxyinosine + Phosphate ⇌ 2-Deoxy-D-ribose 1-phosphate + Hypoxanthine  (cytosol)

5. Purine-nucleoside phosphorylase (Deoxyadenosine), EC 2.4.2.1
   Deoxyadenosine + Phosphate ⇌ 2-Deoxy-D-ribose 1-phosphate + Adenine  (cytosol)

6. Adenine phosphoribosyltransferase, EC 2.4.2.8
   Adenine + 5-Phospho-alpha-D-ribose 1-diphosphate → AMP + Diphosphate  (cytosol)
   Genes: AFJ18130_1

7. Adenylate kinase, EC 2.7.4.3
   AMP + ATP ⇌ 2 ADP  (cytosol)
   Genes: AFJ17725_1

8. Adentylate kinase (GTP), EC 2.7.4.4
   AMP + GTP ⇌ ADP + GDP  (cytosol)
   Genes: AFJ17725_1

9. Adenosine kinase, EC 2.7.1.74
   Adenosine + ATP → ADP + AMP + H+  (cytosol)
   Genes: AFJ17725_1

10. Ap4A synthetase, EC 2.7.7
   2 ATP + H+ → P1,P4-Bis(5'-adenosyl) tetraphosphate + Diphosphate  (cytosol)
   Genes: AFJ17756_1

11. Ap4A hydrolase, EC 3.6.1.41
   P1,P4-Bis(5'-adenosyl) tetraphosphate + H2O → 2 ADP + 2 H+  (cytosol)

12. ATP amine hydrolysis (spontaneous), EC 3.5.4.18
   ATP + H+ + H2O → ITP + Ammonium  (cytosol)
   Genes: none (spontaneous)

13. Adentylate kinase (ITP)
   AMP + ITP ⇌ ADP + IDP  (cytosol)
   Genes: AFJ17725_1

14. Nucleoside triphosphate pyrophosphorylase (itp), EC 3.6.1.8
   H2O + ITP → H+ + IMP + Diphosphate  (cytosol)
   Genes: AFJ17608_1

15. Cytosine deaminase, EC 3.5.4.1
   Cytosine + H+ + H2O → Ammonium + Uracil  (cytosol)
   Genes: AFJ18887_1

16. Uracil phosphoribosyltransferase, EC 2.4.2.9
   5-Phospho-alpha-D-ribose 1-diphosphate + Uracil → Diphosphate + UMP  (cytosol)
   Genes: AFJ17517_1

17. 5'-nucleotidase (UMP), EC 3.1.3.5
   H2O + UMP → Phosphate + Uridine  (cytosol)
   Genes: AFJ18852_1

18. UMP kinase, EC 2.7.4.4
   ATP + UMP ⇌ ADP + UDP  (cytosol)
   Genes: AFJ18090_1 or AFJ18123_1

19. Cytidylate kinase (CMP), EC 2.7.4.25
   ATP + CMP ⇌ ADP + CDP  (cytosol)
   Genes: AFJ18123_1

20. Pyruvate kinase(4), EC 2.7.1.40
   CDP + H+ + Phosphoenolpyruvate → CTP + Pyruvate  (cytosol)

21. Nucleoside triphosphate pyrophosphorylase (ctp), EC 3.6.1.8
   CTP + H2O → CMP + H+ + Diphosphate  (cytosol)
   Genes: AFJ17519_1 or AFJ17896_1

22. Ribonucleoside triphosphate reductase  CTP, EC 1.17.4.2
   CTP + Reduced thioredoxin → DCTP + H2O + Oxidized thioredoxin  (cytosol)
   Genes: AFJ18624_1 or AFJ18678_1

23. DCTP deaminase, EC 3.5.4.13
   DCTP + H+ + H2O → DUTP + Ammonium  (cytosol)
   Genes: AFJ18892_1

24. DUTP diphosphatase, EC 3.6.1.23
   DUTP + H2O → DUMP + H+ + Diphosphate  (cytosol)
   Genes: AFJ18397_1

25. 5'-nucleotidase (dUMP), EC 3.1.3.89
   DUMP + H2O → Deoxyuridine + Phosphate  (cytosol)
   Genes: AFJ18852_1

26. Deoxyuridine kinase (ATP:Deoxyuridine), EC 2.7.1.21
   ATP + Deoxyuridine → ADP + DUMP + H+  (cytosol)

27. Thymidylate synthase, EC 2.1.1.45
   DUMP + 5,10-Methylenetetrahydrofolate → 7,8-Dihydrofolate + DTMP  (cytosol)
   Genes: AFJ17777_1 or AFJ18664_1

28. DTMP kinase, EC 2.7.4.9
   ATP + DTMP ⇌ ADP + DTDP  (cytosol)
   Genes: AFJ17542_1

29. Nucleoside-diphosphate kinase (ATP:dTDP), EC 2.7.4.6
   ATP + DTDP ⇌ ADP + DTTP  (cytosol)

30. 5'-nucleotidase (dTMP), EC 3.1.3.89
   DTMP + H2O → Phosphate + Thymidine  (cytosol)
   Genes: AFJ18852_1

31. Thymidine kinase (ATP:thymidine), EC 2.7.1.21
   ATP + Thymidine → ADP + DTMP + H+  (cytosol)

32. Uridylate kinase (dUMP), EC 2.7.4.9
   ATP + DUMP ⇌ ADP + DUDP  (cytosol)
   Genes: AFJ17542_1 or AFJ18123_1

33. Nucleoside-diphosphate kinase (ATP:dCDP), EC 2.7.4.6
   ATP + DCDP ⇌ ADP + DCTP  (cytosol)

34. Nucleoside triphosphate pyrophosphorylase (dctp), EC 3.6.1.65
   DCTP + H2O → DCMP + H+ + Diphosphate  (cytosol)
   Genes: AFJ17519_1 or AFJ17896_1

35. Cytidylate kinase (dCMP), EC 2.7.4.25
   ATP + DCMP ⇌ ADP + DCDP  (cytosol)
   Genes: AFJ18123_1

36. Ribonucleoside-diphosphate reductase (CDP), EC 1.17.4.1
   CDP + Reduced thioredoxin → DCDP + H2O + Oxidized thioredoxin  (cytosol)
   Genes: AFJ17648_1 and AFJ17649_1

37. Deoxyadenosine deaminase, EC 3.5.4.4
   Deoxyadenosine + H+ + H2O → Deoxyinosine + Ammonium  (cytosol)
   Genes: AFJ18266_1

38. Deoxyguanylate kinase (dGMP:ATP), EC 2.7.4.8
   ATP + DGMP ⇌ ADP + DGDP  (cytosol)
   Genes: AFJ17949_1

39. Nucleoside-diphosphate kinase (ATP:dGDP), EC 2.7.4.6
   ATP + DGDP ⇌ ADP + DGTP  (cytosol)

40. GTP diphosphohydrolase, EC 3.6.1.5
   GTP + 2 H2O → GMP + 2 H+ + 2 Phosphate  (cytosol)
   Genes: AFJ18396_1

41. Guanylate kinase (GMP:ATP), EC 2.7.4.8
   ATP + GMP ⇌ ADP + GDP  (cytosol)
   Genes: AFJ17949_1

42. GTP amine hydrolysis (spontaneous)
   GTP + H+ + H2O → Ammonium + XTP  (cytosol)
   Genes: none (spontaneous)

43. Nucleoside triphosphate pyrophosphorylase (xtp), EC 3.6.1.66
   H2O + XTP → H+ + Diphosphate + Xanthosine 5'-phosphate  (cytosol)
   Genes: AFJ17608_1

44. Guanine phosphoribosyltransferase, EC 2.4.2.8
   Guanine + 5-Phospho-alpha-D-ribose 1-diphosphate → GMP + Diphosphate  (cytosol)
   Genes: AFJ17814_1

45. Nicotinate-nucleotide adenylyltransferase, EC 2.7.7.18
   ATP + H+ + Nicotinate D-ribonucleotide ⇌ Deamino-NAD+ + Diphosphate  (cytosol)
   Genes: AFJ18062_1

46. Pyruvate kinase(2), EC 2.7.1.40
   H+ + Phosphoenolpyruvate + UDP → Pyruvate + UTP  (cytosol)

47. Ribonucleoside triphosphate reductase  UTP, EC 1.17.4.2
   Reduced thioredoxin + UTP → DUTP + H2O + Oxidized thioredoxin  (cytosol)
   Genes: AFJ18624_1 or AFJ18678_1

48. Ribonucleoside-diphosphate reductase (GDP), EC 1.17.4.1
   GDP + Reduced thioredoxin → DGDP + H2O + Oxidized thioredoxin  (cytosol)
   Genes: AFJ17648_1 and AFJ17649_1

49. Ribonucleoside triphosphate reductase  ATP, EC 1.17.4.2
   ATP + Reduced thioredoxin → DATP + H2O + Oxidized thioredoxin  (cytosol)
   Genes: AFJ18624_1 or AFJ18678_1

50. Nucleoside triphosphate pyrophosphorylase (datp), EC 3.6.1.19
   DATP + H2O → DAMP + H+ + Diphosphate  (cytosol)
   Genes: AFJ18180_1

51. Deoxyadenylate kinase, EC 2.7.4.3
   ATP + DAMP ⇌ ADP + DADP  (cytosol)
   Genes: AFJ17725_1

52. Ribonucleoside triphosphate reductase  GTP, EC 1.17.4.2
   GTP + Reduced thioredoxin → DGTP + H2O + Oxidized thioredoxin  (cytosol)
   Genes: AFJ18624_1 or AFJ18678_1

53. Xanthosine hydrolase, EC 3.2.2.1
   H2O + Xanthosine → D-Ribose + Xanthine  (cytosol)
   Genes: AFJ18555_1

54. Xanthine phosphoribosyltransferase, EC 2.4.2.8
   5-Phospho-alpha-D-ribose 1-diphosphate + Xanthine → Diphosphate + Xanthosine 5'-phosphate  (cytosol)
   Genes: AFJ18253_1

55. 5'-nucleotidase (AMP), EC 3.1.3.5
   AMP + H2O → Adenosine + Phosphate  (periplasm)

56. Ribonucleoside-diphosphate reductase (UDP), EC 1.17.4.1
   Reduced thioredoxin + UDP → DUDP + H2O + Oxidized thioredoxin  (cytosol)

Subsystem: Nucleotide Salvage Pathway